AGORA2 Staphylococcus epidermidis NIHLM001: Starch and sucrose metabolism
Organism: Staphylococcus epidermidis NIHLM001
12 reactions and 5 genes.

1. Maltodextrin glucosidase (dextrin) (DEXTRINASE), EC 3.2.1.20
   Dextrin + 5 H2O -> 6 D-glucose  (cytosol)
   Genes: WP_002503159.1

2. Sucrose:sucrose 1F-beta-D-fructosyltransferase (S1FBFRCTSLT)
   2 Sucrose <-> 1F-beta-D-Fructosylsucrose + D-glucose  (cytosol)
   Genes: HMPREF9975_RS05060 or WP_002503574.1

3. beta-fructofuranosidase (FFSD), EC 3.2.1.26
   H2O + Sucrose 6-phosphate -> D-Fructose + D-Glucose 6-phosphate  (cytosol)

4. 3 phospho D glyceroyl phosphate alpha D glucose 1 phosphate 6 phosphotransferase (G16BPS)
   3-Phospho-D-glyceroyl phosphate + D-Glucose 1-phosphate <-> 3-Phospho-D-glycerate + Alpha-D-Glucose 1,6-bisphosphate  (cytosol)
   Genes: HMPREF9975_RS05315

5. Isomaltose 6-alpha-D-glucanohydrolase (ISOMALT), EC 3.2.1.10
   H2O + Isomaltose, Brachiose -> 2 D-glucose  (cytosol)
   Genes: WP_002503159.1

6. maltose-6-phosphate hydrolase (MALT6PH), EC 3.2.1.122
   H2O + Maltose 6-phosphate -> D-Glucose 6-phosphate + D-glucose  (cytosol)

7. Maltodextrin glucosidase (maltoheptaose) (MLTG5), EC 3.2.1.1
   H2O + maltoheptaose -> D-glucose + Maltohexaose  (cytosol)
   Genes: WP_002503159.1

8. Maltodextrin glucosidase (maltohexaose) (MLTG4), EC 3.2.1.1
   H2O + Maltohexaose -> D-glucose + maltopentaose  (cytosol)
   Genes: WP_002503159.1

9. Maltodextrin glucosidase (maltopentaose) (MLTG3), EC 3.2.1.1
   H2O + maltopentaose -> D-glucose + Maltotetraose  (cytosol)
   Genes: WP_002503159.1

10. Maltodextrin glucosidase (maltotetraose) (MLTG2), EC 3.2.1.1
   H2O + Maltotetraose -> D-glucose + maltotriose  (cytosol)
   Genes: WP_002503159.1

11. Maltodextrin Glucosidase (Maltotriose) (MLTG1), EC 3.2.1.20
   H2O + maltotriose -> D-glucose + Maltose  (cytosol)
   Genes: WP_002503159.1

12. Alpha-Glucosidase (MALT), EC 3.2.1.20
   H2O + Maltose -> 2 D-glucose  (cytosol)
   Genes: WP_002503159.1 or HMPREF9975_RS10475